Lactobacillus salivarius strain KLF003 (Tjmoutinho/Lactobacillus): Glutathione metabolism
Organism: Ligilactobacillus salivarius
4 reactions and 4 genes.
The model file names no subsystems; reactions are grouped by the subsystem or pathway that their identifiers have in BiGG, VMH, KEGG or MetaCyc, so a group may be only a fragment of its pathway.

reaction | equation | compartment | EC | gene rule | PMID
rxn00650_c: L-cysteinylglycine dipeptidase | H2O + Cys-Gly <=> Glycine + L-Cysteine | cytosol | 3.4.11.1, 3.4.11.2, 3.4.11.23 | 1624__SBML_DOTXSBML_DOT__peg_._1685 or 1624__SBML_DOTXSBML_DOT__peg_._2155 | -
rxn00646_c: L-Glutamate:L-cysteine gamma-ligase (ADP-forming) | ATP + L-Glutamate + L-Cysteine => ADP + Phosphate + H+ + gamma-Glutamylcysteine | cytosol | 6.3.2.2 | 1624__SBML_DOTXSBML_DOT__peg_._737 | -
rxn00350_c: glutathione gamma-glutamylaminopeptidase | L-Glutamate + Cys-Gly => H2O + GSH | cytosol | 2.3.2.2, 3.4.19.13 | - | -
rxn06060_c: Thiosulfate:thiol sulfurtransferase | 2 GSH + H2S2O3 <=> H+ + Sulfite + Oxidized glutathione + H2S | cytosol | 2.8.1.3 | 1624__SBML_DOTXSBML_DOT__peg_._71 | -

Genes: 1624__SBML_DOTXSBML_DOT__peg_._737, 1624__SBML_DOTXSBML_DOT__peg_._1685, 1624__SBML_DOTXSBML_DOT__peg_._2155, 1624__SBML_DOTXSBML_DOT__peg_._71